598 (SBRG/Pseudomonas_putida_GEMs): Biosynthesis of steroids
Organism: an organism or community that the file does not name
4 reactions and 5 genes.
The model file names no subsystems; reactions are grouped by the subsystem or pathway that their identifiers have in BiGG, VMH, KEGG or MetaCyc, so a group may be only a fragment of its pathway.

reaction | equation | compartment | EC | gene rule | PMID
2-C-methyl-D-erythritol 4-phosphate cytidylyltransferase | 2-C-methyl-D-erythritol 4-phosphate + H+ + CTP -> 4-(cytidine 5'-diphospho)-2-C-methyl-D-erythritol + Diphosphate | cytosol | 2.7.7.60 | PP_1614 or 12633_01184 | -
2-C-methyl-D-erythritol 2,4-cyclodiphosphate synthase | 2-phospho-4-(cytidine 5'-diphospho)-2-C-methyl-D-erythritol -> 2-C-methyl-D-erythritol 2,4-cyclodiphosphate + CMP | cytosol | 4.6.1.12 | PP_1618 | -
1-deoxy-D-xylulose-5-phosphate synthase | Glyceraldehyde 3-phosphate + H+ + Pyruvate -> CO2 + 1-deoxy-D-xylulose 5-phosphate | chloroplast | 2.2.1.7 | 12633_00572 | -
1-deoxy-D-xylulose-5-phosphate reductoisomerase | 1-deoxy-D-xylulose 5-phosphate + H+ + NADPH -> 2-C-methyl-D-erythritol 4-phosphate + NADP+ | chloroplast | 1.1.1.267 | 12633_01168 | -